2015_07_30_model (marichards/methanococcus): Sialic Acid Metabolism
Organism: an organism or community that the file does not name
3 reactions and 3 genes.

reaction | equation | compartment | EC | gene rule | PMID
rxn01485_c0: D-Glucosamine 1-phosphate 1,6-phosphomutase | D-Glucosamine1-phosphate <=> D-Glucosamine_phosphate | cytosol | 5.4.2.10, 5.4.2.2 | mmp1077 | -
rxn00292_c0: UDP-N-acetyl-D-glucosamine 2-epimerase | H2O + UDP-N-acetylglucosamine => UDP + N-Acetyl-D-mannosamine | cytosol | 5.1.3.14 | mmp0705 or mmp0357 | -
rxn00297_c0: UDP-N-acetyl-D-glucosamine 2-epimerase | UDP-N-acetylglucosamine <=> UDP-N-acetyl-D-mannosamine | cytosol | 5.1.3.14 | mmp0705 or mmp0357 | -